154288.0 (lanl/friendlyNets): Arginine and proline metabolism
Organism: Turicibacter sanguinis
8 reactions and 9 genes.
The model file names no subsystems; reactions are grouped by the subsystem or pathway that their identifiers have in BiGG, VMH, KEGG or MetaCyc, so a group may be only a fragment of its pathway.

1. Acetyl-CoA:L-glutamate N-acetyltransferase (rxn00192_c0), EC 2.3.1.1
   Acetyl-CoA + L-Glutamate → N-Acetyl-L-glutamate + CoA + H+  (cytosol)
   Genes: QJS19535.1 or QJS19607.1 or QJS18643.1 or QJS18705.1 or QJS18886.1

2. L-arginine carboxy-lyase (agmatine-forming) (rxn00405_c0), EC 4.1.1.19
   L-Arginine + H+ → Agmatine + CO2  (cytosol)
   Genes: QJS20495.1

3. Agmatine amidinohydrolase (rxn00858_c0), EC 3.5.3.11
   H2O + Agmatine → Urea + Putrescine  (cytosol)
   Genes: QJS20066.1

4. L-Proline:NADP+ 5-oxidoreductase (rxn00931_c0), EC 1.5.1.2
   NADP + L-Proline ⇌ 1-Pyrroline-5-carboxylate + NADPH + 2 H+  (cytosol)
   Genes: QJS18911.1

5. L-Proline:NAD+ 5-oxidoreductase (rxn00929_c0), EC 1.5.1.2
   NAD + L-Proline ⇌ NADH + 2 H+ + 1-Pyrroline-5-carboxylate  (cytosol)
   Genes: QJS18911.1

6. 4-Aminobutyraldehyde:NAD+ oxidoreductase (rxn01459_c0), EC 1.2.1.3
   4-Aminobutanal + H2O + NADP → GABA + NADPH + 2 H+  (cytosol)
   Genes: QJS20311.1

7. 4-aminobutanal:NAD+ 1-oxidoreductase (rxn01851_c0), EC 1.2.1.-, 1.2.1.19, 1.2.1.3
   H2O + NAD + 4-Aminobutanal → NADH + 2 H+ + GABA  (cytosol)
   Genes: QJS20311.1

8. L-glutamate 5-semialdehyde dehydratase (spontaneous) (rxn02374_c0)
   L-Glutamate5-semialdehyde → H2O + H+ + 1-Pyrroline-5-carboxylate  (cytosol)

Genes: QJS19535.1, QJS19607.1, QJS18643.1, QJS18705.1, QJS18886.1, QJS20495.1, QJS18911.1, QJS20066.1, QJS20311.1